One subsystem of 1262790.0 (lanl/friendlyNets), a genome-scale metabolic model of Clostridium sp. CAG:277: 17 reactions and 15 genes.
The model file names no subsystems; reactions are grouped by the subsystem or pathway that their identifiers have in BiGG, VMH, KEGG or MetaCyc, so a group may be only a fragment of its pathway.

1. N2-Acetyl-L-ornithine:2-oxoglutarate aminotransferase, EC 2.6.1.11
   2-Oxoglutarate + N-Acetylornithine ⇌ 2-Acetamido-5-oxopentanoate + L-Glutamate  (cytosol)
   Genes: CDE70317.1

2. ATP:L-glutamate 5-phosphotransferase, EC 2.7.2.11
   L-Glutamate + ATP → L-Glutamyl 5-phosphate + ADP  (cytosol)
   Genes: CDE70175.1

3. L-glutamate-5-semialdehyde:NADP+ 5-oxidoreductase (phosphorylating), EC 1.2.1.41
   NADPH + H+ + L-Glutamyl 5-phosphate → L-Glutamate5-semialdehyde + NADP + Phosphate  (cytosol)
   Genes: CDE68527.1

4. L-glutamate 5-semialdehyde dehydratase (spontaneous)
   L-Glutamate5-semialdehyde → H2O + H+ + 1-Pyrroline-5-carboxylate  (cytosol)

5. L-Proline:NADP+ 5-oxidoreductase, EC 1.5.1.2
   NADP + L-Proline ⇌ 1-Pyrroline-5-carboxylate + NADPH + 2 H+  (cytosol)
   Genes: CDE68544.1

6. L-Proline:NAD+ 5-oxidoreductase, EC 1.5.1.2
   NAD + L-Proline ⇌ NADH + 2 H+ + 1-Pyrroline-5-carboxylate  (cytosol)
   Genes: CDE68544.1

7. Acetyl-CoA:L-glutamate N-acetyltransferase, EC 2.3.1.1
   Acetyl-CoA + L-Glutamate → N-Acetyl-L-glutamate + CoA + H+  (cytosol)
   Genes: CDE69216.1 or CDE68375.1

8. N2-Acetyl-L-ornithine:L-glutamate N-acetyltransferase, EC 2.3.1.35
   N-Acetylornithine + L-Glutamate ⇌ Ornithine + N-Acetyl-L-glutamate  (cytosol)
   Genes: CDE68375.1

9. Carbamoyl-phosphate:L-ornithine carbamoyltransferase, EC 2.1.3.3
   Ornithine + Carbamoylphosphate → Phosphate + H+ + Citrulline  (cytosol)
   Genes: CDE68015.1

10. ATP:N-acetyl-L-glutamate 5-phosphotransferase, EC 2.7.2.8
   ATP + N-Acetyl-L-glutamate ⇌ n-acetylglutamyl-phosphate + ADP  (cytosol)
   Genes: CDE70318.1

11. N-acetyl-L-glutamate-5-semialdehyde:NADP+ 5-oxidoreductase (phosphrylating), EC 1.2.1.38
   NADPH + H+ + n-acetylglutamyl-phosphate → NADP + Phosphate + 2-Acetamido-5-oxopentanoate  (cytosol)
   Genes: CDE70319.1

12. putrescine:2-oxoglutarate aminotransferase, EC 2.6.1.29, 2.6.1.82
   Putrescine + 2-Oxoglutarate ⇌ 4-Aminobutanal + L-Glutamate  (cytosol)
   Genes: CDE67942.1

13. 4-Aminobutyraldehyde:NAD+ oxidoreductase, EC 1.2.1.3
   H2O + NADP + 4-Aminobutanal → NADPH + 2 H+ + GABA  (cytosol)
   Genes: CDE68001.1

14. 4-aminobutanal:NAD+ 1-oxidoreductase, EC 1.2.1.-, 1.2.1.19, 1.2.1.3
   H2O + NAD + 4-Aminobutanal → NADH + 2 H+ + GABA  (cytosol)
   Genes: CDE68001.1

15. 4-Guanidinobutanamide amidohydrolase, EC 3.5.1.4
   4-Guanidinobutanamide + H2O → 4-Guanidinobutanoate + NH3  (cytosol)
   Genes: CDE68991.1

16. L-arginine carboxy-lyase (agmatine-forming), EC 4.1.1.19
   L-Arginine + H+ → Agmatine + CO2  (cytosol)
   Genes: CDE68519.1

17. Urea-1-carboxylate amidohydrolase, EC 3.5.1.54
   Allophanate + H2O + 3 H+ → 2 CO2 + 2 NH3  (cytosol)
   Genes: CDE67966.1 and CDE67965.1

Genes: CDE70175.1, CDE69216.1, CDE68375.1, CDE70317.1, CDE68991.1, CDE67942.1, CDE68519.1, CDE70318.1, CDE68544.1, CDE68001.1, CDE68527.1, CDE70319.1, CDE67966.1, CDE67965.1, CDE68015.1

Subsystem: Arginine and proline metabolism